biotin biosynthesis I in Frigoribacterium sp. Leaf164
Subsystem of Frigoribacterium sp. Leaf164 (dtriadis/ModelSEEDpy), a genome-scale metabolic model of Frigoribacterium sp. Leaf164. It holds 3 reactions and 3 genes.
The model file names no subsystems; reactions are grouped by the subsystem or pathway that their identifiers have in BiGG, VMH, KEGG or MetaCyc, so a group may be only a fragment of its pathway.

reaction | equation | compartment | EC | gene rule | PMID
3-oxo-glutaryl-[acp] methyl ester synthase | Malonyl-acyl-carrierprotein- + Malonyl-acp-methyl-ester ⇌ CO2 + ACP + 3-Ketoglutaryl-ACP-methyl-ester | cytosol | - | ASF82_RS05280 or ASF82_RS11125 | -
3-oxo-glutaryl-[acp] methyl ester reductase | NADPH + H+ + 3-Ketoglutaryl-ACP-methyl-ester ⇌ NADP + 3-Hydroxyglutaryl-ACP-methyl-ester | cytosol | 1.1.1.100 | ASF82_RS06420 | -
3-oxo-pimeloyl-[acp] methyl ester reductase | NADPH + H+ + 3-Ketopimeloyl-ACP-methyl-esters ⇌ NADP + 3-hydroxypimeloyl-ACP-methyl-esters | cytosol | 1.1.1.100 | ASF82_RS06420 | -